Fischerella-sp-NIES-3754 (paromita98/RECONSTRUCTION-OF-GENOME-SCALE-METABOLIC-MODEL): adenosine nucleotides degradation II
Organism: an organism or community that the file does not name
28 reactions and 2 genes.

- H2O + AMP -> Phosphate + Adenosine in the cytosol. Adenosine 5'-monophosphate phosphohydrolase (EC 3.1.3.5), encoded by NZ_AP017305_1_5459345_5458563. KEGG R00183; MetaNetX MNXR102037.
- H2O + H+ + Adenosine -> NH3 + Inosine in the cytosol. Adenosine aminohydrolase (EC 3.5.4.4), encoded by NZ_AP017305_1_4699021_4699803. KEGG R01560; MetaNetX MNXR95432.
- Phosphate + Inosine <-> Ribose 1-phosphate + HYXN in the cytosol. inosine:phosphate alpha-D-ribosyltransferase (EC 2.4.2.1), encoded by NZ_AP017305_1_4699021_4699803. KEGG R01863; MetaNetX MNXR103347.
- Phosphate + Deoxyinosine <-> HYXN + deoxyribose-1-phosphate in the cytosol. Deoxyinosine:orthophosphate ribosyltransferase (EC 2.4.2.1), encoded by NZ_AP017305_1_4699021_4699803. KEGG R02748; MetaNetX MNXR103348.
- Phosphate + Deoxyguanosine <-> Guanine + deoxyribose-1-phosphate in the cytosol. Deoxyguanosine:orthophosphate ribosyltransferase (EC 2.4.2.1), encoded by NZ_AP017305_1_4699021_4699803. KEGG R01969; MetaNetX MNXR103346.
- Phosphate + Guanosine <-> Ribose 1-phosphate + Guanine in the cytosol. guanosine:phosphate alpha-D-ribosyltransferase (EC 2.4.2.1), encoded by NZ_AP017305_1_4699021_4699803. KEGG R02147; MetaNetX MNXR103345.
- Phosphate + Adenosine <-> Adenine + Ribose 1-phosphate in the cytosol. Adenosine:phosphate alpha-D-ribosyltransferase (EC 2.4.2.1), encoded by NZ_AP017305_1_4699021_4699803. KEGG R01561; MetaNetX MNXR103343.
- Phosphate + Deoxyadenosine <-> Adenine + deoxyribose-1-phosphate in the cytosol. Deoxyadenosine:orthophosphate ribosyltransferase (EC 2.4.2.1), encoded by NZ_AP017305_1_4699021_4699803. KEGG R02557; MetaNetX MNXR103344.
- Phosphate + Deoxyuridine <-> Uracil + deoxyribose-1-phosphate in the cytosol. deoxyuridine:orthophosphate 2-deoxy-D-ribosyltransferase (EC 2.4.2.1), encoded by NZ_AP017305_1_4699021_4699803. KEGG R02484; MetaNetX MNXR97818.
- Phosphate + Nebularine <-> Ribose 1-phosphate + Purine in the cytosol. purine-nucleoside:phosphate ribosyltransferase (EC 2.4.2.1), encoded by NZ_AP017305_1_4699021_4699803. KEGG R08368; MetaNetX MNXR103350.
- H2O + CMP -> Phosphate + Cytidine in the cytosol. Cytidine-5'-monophosphate phosphohydrolase (EC 3.1.3.5), encoded by NZ_AP017305_1_5459345_5458563. KEGG R00511; MetaNetX MNXR102034.
- H2O + UMP -> Phosphate + Uridine in the cytosol. Uridine 5'-monophosphate phosphohydrolase (EC 3.1.3.5), encoded by NZ_AP017305_1_5459345_5458563. KEGG R00963; MetaNetX MNXR102032.
- H2O + IMP -> Phosphate + Inosine in the cytosol. Inosine 5'-monophosphate phosphohydrolase (EC 3.1.3.5), encoded by NZ_AP017305_1_5459345_5458563. KEGG R01126; MetaNetX MNXR102030.
- H2O + GMP -> Phosphate + Guanosine in the cytosol. Guanosine 5'-monophosphate phosphohydrolase (EC 3.1.3.5), encoded by NZ_AP017305_1_5459345_5458563. KEGG R01227; MetaNetX MNXR100381.
- H2O + dTMP -> Phosphate + Thymidine in the cytosol. Thymidylate 5'-phosphohydrolase (EC 3.1.3.5), encoded by NZ_AP017305_1_5459345_5458563. KEGG R01569; MetaNetX MNXR102035.
- H2O + dCMP -> Phosphate + Deoxycytidine in the cytosol. 2'-Deoxycytidine 5'-monophosphate phosphohydrolase (EC 3.1.3.5), encoded by NZ_AP017305_1_5459345_5458563. KEGG R01664; MetaNetX MNXR102033.
- H2O + dGMP -> Phosphate + Deoxyguanosine in the cytosol. 2'-Deoxyguanosine 5'-monophosphate phosphohydrolase (EC 3.1.3.5), encoded by NZ_AP017305_1_5459345_5458563. KEGG R01968; MetaNetX MNXR102038.
- H2O + dAMP -> Phosphate + Deoxyadenosine in the cytosol. 2'-Deoxyadenosine 5'-monophosphate phosphohydrolase (EC 3.1.3.5), encoded by NZ_AP017305_1_5459345_5458563. KEGG R02088; MetaNetX MNXR102036.
- H2O + H+ + Deoxyadenosine -> NH3 + Deoxyinosine in the cytosol. Deoxyadenosine aminohydrolase (EC 3.5.4.4), encoded by NZ_AP017305_1_4699021_4699803. KEGG R02556; MetaNetX MNXR97076.
- H2O + dUMP -> Phosphate + Deoxyuridine in the cytosol. 2'-Deoxyuridine 5'-monophosphate phosphohydrolase (EC 3.1.3.5), encoded by NZ_AP017305_1_5459345_5458563. KEGG R02102; MetaNetX MNXR102028.
- H2O + Nicotinamide ribonucleotide -> Phosphate + N-Ribosylnicotinamide in the cytosol. Nicotinamide ribonucleotide phosphohydrolase (EC 3.1.3.5), encoded by NZ_AP017305_1_5459345_5458563. KEGG R02323; MetaNetX MNXR101970.
- Phosphate + N-Ribosylnicotinamide -> H+ + Ribose 1-phosphate + Nicotinamide in the cytosol. N-Ribosylnicotinamide:orthophosphate ribosyltransferase (EC 2.4.2.1), encoded by NZ_AP017305_1_4699021_4699803. KEGG R02294; MetaNetX MNXR103048.
- H2O + XMP -> Phosphate + Xanthosine in the cytosol. Xanthosine 5'-phosphate phosphohydrolase (EC 3.1.3.5), encoded by NZ_AP017305_1_5459345_5458563. KEGG R02719; MetaNetX MNXR102029.
- Phosphate + Xanthosine -> Ribose 1-phosphate + XAN in the cytosol. Xanthosine:orthophosphate ribosyltransferase (EC 2.4.2.1), encoded by NZ_AP017305_1_4699021_4699803. KEGG R02297; MetaNetX MNXR103349.
- H2O + Nicotinate ribonucleotide -> Phosphate + Nicotinate D-ribonucleoside in the cytosol. Nicotinate D-ribonucleotide phosphohydrolase (EC 3.1.3.5), encoded by NZ_AP017305_1_5459345_5458563. KEGG R03346; MetaNetX MNXR102027.
- Phosphate + Nicotinate D-ribonucleoside -> H+ + Ribose 1-phosphate + Niacin in the cytosol. Nicotinate D-ribonucleoside:orthophosphate ribosyltransferase (EC 2.4.2.1), encoded by NZ_AP017305_1_4699021_4699803. KEGG R02295; MetaNetX MNXR102011.
- H2O + 5'-Ribonucleotide -> Phosphate + H+ + Ribonucleoside in the cytosol. 5'-ribonucleotide phosphohydrolase (EC 3.1.3.5), encoded by NZ_AP017305_1_5459345_5458563. KEGG R07297; MetaNetX MNXR110972.
- H2O + dIMP -> Phosphate + Deoxyinosine in the cytosol. 5'-nucleotidase (dIMP) (EC 3.1.3.5), encoded by NZ_AP017305_1_5459345_5458563.

Genes: NZ_AP017305_1_5459345_5458563, NZ_AP017305_1_4699021_4699803